Entner-Doudoroff shunt in an organism or community that the file does not name
Subsystem of GCA_003269275.1 (dienerlab/2026_strain_course), a genome-scale metabolic model of an organism or community that the file does not name. It holds 3 reactions and 5 genes.

1. 6-Phospho-D-gluconate hydro-lyase(2-dehydro-3-deoxy-6-phospho-D-gluconate-forming), EC 4.2.1.12
   6-Phospho-D-gluconate => H2O + 2-Keto-3-deoxy-6-phosphogluconate  (cytosol)
   Genes: QLTS01000001_1_388

2. D-4-Hydroxy-2-oxoglutarate glyoxylate-lyase, EC 4.1.1.112
   (2R)-2-hydroxy-4-oxopentanedioate <=> Pyruvate + Glyoxalate  (cytosol)
   Genes: QLTS01000001_1_753 or QLTS01000004_1_100 or QLTS01000008_1_95 or QLTS01000018_1_3

3. 6-Phospho-D-gluconate hydro-lyase(2-dehydro-3-deoxy-6-phospho-D-gluconate-forming), EC 4.2.1.12
   6-Phospho-D-gluconate => H2O + 2-Dehydro-3-deoxy-D-galactonate 6-phosphate  (cytosol)
   Genes: QLTS01000001_1_388

Genes: QLTS01000001_1_388, QLTS01000001_1_753, QLTS01000004_1_100, QLTS01000008_1_95, QLTS01000018_1_3